Path2Models BMID000000140810: Limonene and pinene degradation
Organism: Vibrio cholerae O1 str. 2010EL-1786
3 reactions and 4 genes.
The model assigns no subsystems; reactions are grouped by the KEGG pathway of their KEGG reaction, so a group may be only a fragment of its pathway. Arrows are two-way because the pipeline did not curate directions.

reaction | equation | compartment | EC | gene rule | PMID
MNXR4546_i: Aldehyde:NAD+ oxidoreductase | H2O + perillyl aldehyde + NAD(+) <-> 2 H(+) + NADH(2-) + perillate | intracellular | 1.2.1.3 | Vch1786_I0326 or Vch1786_I1312 | -
MNXR4971_i: trans-2-Methyl-5-isopropylhexa-2,5-dienoyl-CoA hydro-lyase | 3-Hydroxy-2,6-dimethyl-5-methylene-heptanoyl-CoA <-> trans-2-Methyl-5-isopropylhexa-2,5-dienoyl-CoA + H2O | intracellular | 4.2.1.17 | Vch1786_I0550 or Vch1786_I2427 | -
MNXR1023_i: cis-2-Methyl-5-isopropylhexa-2,5-dienoyl-CoA hydro-lyase | 3-Hydroxy-2,6-dimethyl-5-methylene-heptanoyl-CoA <-> cis-2-Methyl-5-isopropylhexa-2,5-dienoyl-CoA + H2O | intracellular | 4.2.1.17 | Vch1786_I0550 or Vch1786_I2427 | -

Genes: Vch1786_I0326, Vch1786_I1312, Vch1786_I0550, Vch1786_I2427